Glycolysis / Gluconeogenesis in an organism or community that the file does not name
Subsystem of JX_bin_6_pep (JianfengLiu1/Biohydrogen_GEMs_iMeta), a genome-scale metabolic model of an organism or community that the file does not name. It holds 23 reactions and 25 genes.
The model file names no subsystems; reactions are grouped by the subsystem or pathway that their identifiers have in BiGG, VMH, KEGG or MetaCyc, so a group may be only a fragment of its pathway.

1. 6-phospho-beta-glucosidase, EC 3.2.1.86
   H2O + Salicin 6-phosphate <-> 2-(Hydroxymethyl)phenol + D-Glucose 6-phosphate  (cytosol)
   Genes: JX_bin_6_GM000892

2. Glucose-6-phosphate isomerase, EC 5.3.1.9
   D-Glucose 6-phosphate <-> D-Fructose 6-phosphate  (cytosol)
   Genes: JX_bin_6_GM001114

3. Glucose 6 phosphate isomerase, EC 5.3.1.9
   Beta D glucose 6 phosphate <-> D-Fructose 6-phosphate  (cytosol)
   Genes: JX_bin_6_GM001114

4. Phosphofructokinase, EC 2.7.1.11
   ATP + D-Fructose 6-phosphate -> ADP + D-Fructose 1,6-bisphosphate + H+  (cytosol)
   Genes: JX_bin_6_GM000817 or JX_bin_6_GM001111

5. Fructose-bisphosphate aldolase, EC 4.1.2.13
   D-Fructose 1,6-bisphosphate <-> Dihydroxyacetone phosphate + Glyceraldehyde 3-phosphate  (cytosol)
   Genes: JX_bin_6_GM000746

6. Triose-phosphate isomerase, EC 5.3.1.1
   Dihydroxyacetone phosphate <-> Glyceraldehyde 3-phosphate  (cytosol)
   Genes: JX_bin_6_GM000515

7. Glyceraldehyde-3-phosphate dehydrogenase, EC 1.2.1.12, 1.2.1.59
   Glyceraldehyde 3-phosphate + Nicotinamide adenine dinucleotide + Phosphate <-> 3-Phospho-D-glyceroyl phosphate + H+ + Nicotinamide adenine dinucleotide - reduced  (cytosol)
   Genes: JX_bin_6_GM000513

8. Glyceraldehyde-3-phosphate dehydrogenase (NAD(P)+) (phosphorylating), EC 1.2.1.13, 1.2.1.59
   3-Phospho-D-glyceroyl phosphate + H+ + Nicotinamide adenine dinucleotide phosphate - reduced -> Glyceraldehyde 3-phosphate + Nicotinamide adenine dinucleotide phosphate + Phosphate  (cytosol)
   Genes: JX_bin_6_GM000513

9. Phosphoglycerate kinase, EC 2.7.2.3
   3-Phospho-D-glycerate + ATP <-> 3-Phospho-D-glyceroyl phosphate + ADP  (cytosol)
   Genes: JX_bin_6_GM000514

10. Fructose-bisphosphatase, EC 3.1.3.11
   D-Fructose 1,6-bisphosphate + H2O -> D-Fructose 6-phosphate + Phosphate  (cytosol)
   Genes: JX_bin_6_GM000422

11. PFK  adp, EC 2.7.1.146
   ADP + D-Fructose 6-phosphate -> AMP + D-Fructose 1,6-bisphosphate + H+  (cytosol)
   Genes: JX_bin_6_GM001392

12. Glucose-6-phosphateisomerase,glycosome
   Alpha-D-glucose 6 phosphate <-> D-Fructose 6-phosphate  (cytosol)
   Genes: JX_bin_6_GM001114

13. Enolase, EC 4.2.1.11
   D-Glycerate 2-phosphate <-> H2O + Phosphoenolpyruvate  (cytosol)
   Genes: JX_bin_6_GM000517

14. Pyruvate kinase, EC 2.7.1.40
   ADP + H+ + Phosphoenolpyruvate -> ATP + Pyruvate  (cytosol)
   Genes: JX_bin_6_GM000816

15. L-lactate dehydrogenase, EC 1.1.1.27
   L-Lactate + Nicotinamide adenine dinucleotide <-> H+ + Nicotinamide adenine dinucleotide - reduced + Pyruvate  (cytosol)

16. Pyruvate dehydrogenase, EC 1.2.1.51, 1.2.4.1, 1.8.1.4, 2.3.1.12
   Coenzyme A + Nicotinamide adenine dinucleotide + Pyruvate -> Acetyl-CoA + CO2 + Nicotinamide adenine dinucleotide - reduced  (cytosol)
   Genes: JX_bin_6_GM000578 or (JX_bin_6_GM000579 and JX_bin_6_GM000580 and JX_bin_6_GM000581) or (JX_bin_6_GM000578 and JX_bin_6_GM000579 and JX_bin_6_GM000580 and JX_bin_6_GM000581)

17. Pyruvate-ferredoxin oxidoreductase, EC 1.2.7.1, 1.2.7.11
   Coenzyme A + 2 Oxidized ferredoxin + Pyruvate -> Acetyl-CoA + CO2 + 2 Reduced ferredoxin + H+  (cytosol)
   Genes: JX_bin_6_GM001059 and JX_bin_6_GM001447

18. Glucose-1-phosphatase, EC 3.1.3.10
   D-Glucose 1-phosphate + H2O -> D-Glucose + Phosphate  (cytosol)
   Genes: JX_bin_6_GM000422

19. Aldose 1-epimerase (glucose)
   D-Glucose (glc__bD_c) <-> D-Glucose (glc__D_c)  (cytosol)
   Genes: JX_bin_6_GM001198

20. Hexokinase (D-glucose:ATP), EC 2.7.1.1, 2.7.1.2
   ATP + D-Glucose -> ADP + D-Glucose 6-phosphate + H+  (cytosol)
   Genes: JX_bin_6_GM001362

21. Glycine-cleavage complex, EC 1.8.1.4
   Dihydrolipolprotein H2S2X + Nicotinamide adenine dinucleotide -> H+ + Lipoylprotein S2X + Nicotinamide adenine dinucleotide - reduced  (cytosol)
   Genes: JX_bin_6_GM000578 or (JX_bin_6_GM001178 and JX_bin_6_GM001179)

22. Phosphoglucomutase, EC 5.4.2.2, 5.4.2.5
   D-Glucose 1-phosphate <-> Alpha-D-glucose 6 phosphate  (cytosol)
   Genes: JX_bin_6_GM000345

23. Phosphoglycerate mutase, EC 5.4.2.1, 5.4.2.11, 5.4.2.12
   D-Glycerate 2-phosphate <-> 3-Phospho-D-glycerate  (cytosol)
   Genes: JX_bin_6_GM000516 or JX_bin_6_GM001062